One subsystem of AGORA2 Enterococcus faecium UAA944, a genome-scale metabolic model of Enterococcus faecium UAA944, version 2.01: 5 reactions and 8 genes.

1. 3-Hydroxy-L-Tyrosine Carboxy-Lyase, EC 4.1.1.28
   L-dopa + H+ → CO2 + Dopamine  (cytosol)
   Genes: 1157465.3.319.peg

2. prephenate dehydrogenase, EC 1.3.1.12
   NAD+ + Prephenate → 3-(4-hydroxyphenyl)pyruvate + CO2 + NADH  (cytosol)
   Genes: 1157465.3.2048_15.peg

3. Tyrosine Transaminase, EC 2.6.1.1, 2.6.1.5, 2.6.1.57, 2.6.1.9
   2-Oxoglutarate + L-tyrosine ⇌ 3-(4-hydroxyphenyl)pyruvate + L-glutamate  (cytosol)
   Genes: 1157465.3.1092_21.peg or 1157465.3.1646_21.peg or 1157465.3.1793_21.peg or 1157465.3.394_18.peg or 1157465.3.466_21.peg

4. PrephenateNADP+ oxidoreductase(decarboxylating), EC 1.3.1.13
   NADP+ + Prephenate → 3-(4-hydroxyphenyl)pyruvate + CO2 + NADPH  (cytosol)
   Genes: SKO_RS09530

5. L-Tyrosine Carboxy-Lyase, EC 4.1.1.25, 4.1.1.28
   H+ + L-tyrosine → CO2 + Tyramine  (cytosol)
   Genes: 1157465.3.319.peg

Subsystem: Tyrosine metabolism